Reactions with no subsystem in Komagataella phaffii GS115 (part 70 of 115)
Subsystem of modelPP_hLF (edkerk/pcSecYeastSpecies), a genome-scale metabolic model of Komagataella phaffii GS115. It holds 18092 reactions and 849 genes.

14300. PAS_chr4_0111_ERNG_FLIV_NG_Mns1p_complex ER demanosylation I
   2 H2O + PAS_chr4_0111_M9 -> 2 D-Mannose + PAS_chr4_0111_M8  (endoplasmic reticulum)

14301. PAS_chr4_0111_M8_COPII_TransM_ERGL1B_sec_Sec12p_Sar1p_Sec23p_Sec24p_Bet1p_Bos1p_complex Pre budding complex forming for soluble proteins
   H2O + GTP + PAS_chr4_0111_M8 -> Phosphate + H+ + GDP + PAS_chr4_0111_M8_COP_coated  (endoplasmic reticulum)

14302. PAS_chr4_0111_M8_COPII_TransM_ERGL1B_sec_Sec12p_Sar1p_Shl23p_Lst1p_Bet1p_Bos1p_complex Pre budding complex forming for soluble proteins
   H2O + GTP + PAS_chr4_0111_M8 -> Phosphate + H+ + GDP + PAS_chr4_0111_M8_COP_coated  (endoplasmic reticulum)

14303. PAS chr4 0111 M9 ERAD misfold sec Kar2p complex
   14 ATP + 14 H2O + PAS_chr4_0111_M9 -> 14 ADP + 14 Phosphate + 14 H+ + PAS_chr4_0111_M9_misf  (endoplasmic reticulum)

14304. PAS chr4 0111 M9 ERAD2B
   PAS_chr4_0111_M9_misf -> PAS_chr4_0111_M9_misf_G1  (endoplasmic reticulum)

14305. PAS_chr4_0111_M9_ER demanosylation_s_ERAD3A_sec_Mns1p_complex
   2 H2O + PAS_chr4_0111_M9_misf_G1 -> 2 D-Mannose + PAS_chr4_0111_M9_misf_G2  (endoplasmic reticulum)

14306. PAS_chr4_0111_M9_ERNG_FL_NG_Htm1p_Pdi1P complex ER demanosylation
   2 H2O + PAS_chr4_0111_M9_misf_G2 -> 2 D-Mannose + PAS_chr4_0111_M9_misf_G3  (endoplasmic reticulum)

14307. PAS chr4 0111 M9 GPImisfoldII
   PAS_chr4_0111_M9_misf_G3 -> PAS_chr4_0111_M9_misf_G4  (endoplasmic reticulum)

14308. PAS chr4 0111 M9 sec Ubc6p Ubc7p Hrd1p Hrd3p Der1p complex
   PAS_chr4_0111_M9_misf_G4 -> PAS_chr4_0111_M9_misf_G5  (endoplasmic reticulum)

14309. PAS chr4 0111 M9 ERADM2 sec Ubc6p Ubc7p Doa10p complex
   PAS_chr4_0111_M9_misf_G4 -> PAS_chr4_0111_M9_misf_G5  (endoplasmic reticulum)

14310. PAS chr4 0111 M9 cycle accumulation
   PAS_chr4_0111_M9_misf -> PAS_chr4_0111_M9_misf2  (endoplasmic reticulum)

14311. PAS chr4 0111 M9 cycle accumulation sec acc kar2p complex
   140 ATP + 140 H2O + PAS_chr4_0111_M9_misf2 -> 140 ADP + 140 Phosphate + 140 H+ + PAS_chr4_0111_M9_misfolding_acc  (endoplasmic reticulum)

14312. PAS_chr4_0112 folding into c
   PAS_chr4_0112_peptide -> PAS_chr4_0112_folding  (cytoplasm)

14313. PAS_chr4_0112 Misfolding
   PAS_chr4_0112_folding -> PAS_chr4_0112_misfolding  (cytoplasm)

14314. PAS_chr4_0112 Misfolding
   PAS_chr4_0112_misfolding -> PAS_chr4_0112_subunit  (cytoplasm)

14315. r_PAS_chr4_0112_subunit_degradation
   483 H2O + 483 ATP + PAS_chr4_0112_subunit -> 483 H+ + 483 Phosphate + 13 L-Glutamine + 23 L-Glutamate + 483 ADP + 13 L-Methionine + 30 L-Serine + 28 L-Alanine + 23 L-Aspartate + 23 Glycine + 19 L-Asparagine + 19 L-Arginine + 2 L-Tryptophan + 15 L-Phenylalanine + 21 L-Lysine + 10 L-Tyrosine + 21 L-Threonine + 7 L-Cysteine + 32 L-Leucine + 13 L-Histidine + 26 L-Valine + 16 L-Proline + 19 L-Isoleucine  (cytoplasm)

14316. PAS_chr4_0137 folding into c
   PAS_chr4_0137_peptide -> PAS_chr4_0137_folding  (cytoplasm)

14317. PAS_chr4_0137 Misfolding
   PAS_chr4_0137_folding -> PAS_chr4_0137_misfolding  (cytoplasm)

14318. PAS_chr4_0137 Misfolding
   PAS_chr4_0137_misfolding -> PAS_chr4_0137_subunit  (cytoplasm)

14319. r_PAS_chr4_0137_subunit_degradation
   955 H2O + 955 ATP + PAS_chr4_0137_subunit -> 955 H+ + 955 Phosphate + 21 L-Glutamine + 51 L-Glutamate + 955 ADP + 9 L-Methionine + 56 L-Serine + 39 L-Alanine + 53 L-Aspartate + 31 Glycine + 38 L-Asparagine + 23 L-Arginine + 7 L-Tryptophan + 33 L-Phenylalanine + 56 L-Lysine + 35 L-Tyrosine + 39 L-Threonine + 7 L-Cysteine + 81 L-Leucine + 21 L-Histidine + 55 L-Valine + 36 L-Proline + 45 L-Isoleucine  (cytoplasm)

14320. PAS_chr4_0147 folding into c
   PAS_chr4_0147_peptide -> PAS_chr4_0147_folding  (cytoplasm)

14321. PAS_chr4_0147 Misfolding
   PAS_chr4_0147_folding -> PAS_chr4_0147_misfolding  (cytoplasm)

14322. PAS_chr4_0147 Misfolding
   PAS_chr4_0147_misfolding -> PAS_chr4_0147_subunit  (cytoplasm)

14323. r_PAS_chr4_0147_subunit_degradation
   600 H2O + 600 ATP + PAS_chr4_0147_subunit -> 600 H+ + 600 Phosphate + 19 L-Glutamine + 24 L-Glutamate + 600 ADP + 6 L-Methionine + 38 L-Serine + 28 L-Alanine + 31 L-Aspartate + 29 Glycine + 20 L-Asparagine + 17 L-Arginine + 5 L-Tryptophan + 28 L-Phenylalanine + 30 L-Lysine + 18 L-Tyrosine + 25 L-Threonine + 5 L-Cysteine + 42 L-Leucine + 8 L-Histidine + 29 L-Valine + 28 L-Proline + 33 L-Isoleucine  (cytoplasm)

14324. PAS_chr4_0149 signal peptide recognition
   PAS_chr4_0149_peptide -> PAS_chr4_0149_translocate_1  (cytoplasm)

14325. PAS_chr4_0149 signal peptide recognition
   PAS_chr4_0149_translocate_1 -> PAS_chr4_0149_translocate_2  (cytoplasm)

14326. Biding of PAS_chr4_0149-SRPC-SRC to the translocator SEC61C SRCPC and SRC dissociation
   2 H2O + 2 GTP + PAS_chr4_0149_translocate_2 -> H+ + 2 Phosphate + 2 GDP + PAS_chr4_0149_translocate_3  (cytoplasm)

14327. Biding of PAS_chr4_0149-SRPC-SRC to the translocator SEC61C alternative SRCPC and SRC dissociation
   2 H2O + 2 GTP + PAS_chr4_0149_translocate_2 -> H+ + 2 Phosphate + 2 GDP + PAS_chr4_0149_translocate_3  (cytoplasm)

14328. PAS_chr4_0149_ERNG_NG_OSTC_complex ER N-glycosylation
   2 (Glc)3(GlcNAc)2(Man)9(PP-Dol)1 + PAS_chr4_0149 -> 2 Dolichyl phosphate + PAS_chr4_0149_G3M9  (endoplasmic reticulum)

14329. PAS_chr4_0149_ERNG_FLI_NG_Cwh41p_complex ER Glycan trimming I
   2 H2O + PAS_chr4_0149_G3M9 -> 2 D-Glucose + PAS_chr4_0149_G2M9  (endoplasmic reticulum)

14330. PAS_chr4_0149_ERNG_FLII_NG_Rot2p_complex ER Glycan trimming II
   2 H2O + PAS_chr4_0149_G2M9 -> 2 D-Glucose + PAS_chr4_0149_G1M9  (endoplasmic reticulum)

14331. PAS_chr4_0149_ERNG_FLIII_NG_Rot2p_complex ER Glycan trimming III
   2 H2O + PAS_chr4_0149_G1M9 -> 2 D-Glucose + PAS_chr4_0149_M9  (endoplasmic reticulum)

14332. PAS_chr4_0149_ERNG_FLIV_NG_Mns1p_complex ER demanosylation I
   2 H2O + PAS_chr4_0149_M9 -> 2 D-Mannose + PAS_chr4_0149_M8  (endoplasmic reticulum)

14333. PAS_chr4_0149_M8_COPII_TransM_ERGL1B_sec_Sec12p_Sar1p_Sec23p_Sec24p_Bet1p_Bos1p_complex Pre budding complex forming for soluble proteins
   H2O + GTP + PAS_chr4_0149_M8 -> Phosphate + H+ + GDP + PAS_chr4_0149_M8_COP_coated  (endoplasmic reticulum)

14334. PAS_chr4_0149_M8_COPII_TransM_ERGL1B_sec_Sec12p_Sar1p_Shl23p_Lst1p_Bet1p_Bos1p_complex Pre budding complex forming for soluble proteins
   H2O + GTP + PAS_chr4_0149_M8 -> Phosphate + H+ + GDP + PAS_chr4_0149_M8_COP_coated  (endoplasmic reticulum)

14335. PAS chr4 0149 M9 ERAD misfold sec Kar2p complex
   7 ATP + 7 H2O + PAS_chr4_0149_M9 -> 7 ADP + 7 Phosphate + 7 H+ + PAS_chr4_0149_M9_misf  (endoplasmic reticulum)

14336. PAS chr4 0149 M9 ERAD2B
   PAS_chr4_0149_M9_misf -> PAS_chr4_0149_M9_misf_G1  (endoplasmic reticulum)

14337. PAS_chr4_0149_M9_ER demanosylation_s_ERAD3A_sec_Mns1p_complex
   2 H2O + PAS_chr4_0149_M9_misf_G1 -> 2 D-Mannose + PAS_chr4_0149_M9_misf_G2  (endoplasmic reticulum)

14338. PAS_chr4_0149_M9_ERNG_FL_NG_Htm1p_Pdi1P complex ER demanosylation
   2 H2O + PAS_chr4_0149_M9_misf_G2 -> 2 D-Mannose + PAS_chr4_0149_M9_misf_G3  (endoplasmic reticulum)

14339. PAS chr4 0149 M9 GPImisfoldII
   PAS_chr4_0149_M9_misf_G3 -> PAS_chr4_0149_M9_misf_G4  (endoplasmic reticulum)

14340. PAS chr4 0149 M9 sec Ubc6p Ubc7p Hrd1p Hrd3p Der1p complex
   PAS_chr4_0149_M9_misf_G4 -> PAS_chr4_0149_M9_misf_G5  (endoplasmic reticulum)

14341. PAS chr4 0149 M9 ERADM2 sec Ubc6p Ubc7p Doa10p complex
   PAS_chr4_0149_M9_misf_G4 -> PAS_chr4_0149_M9_misf_G5  (endoplasmic reticulum)

14342. PAS chr4 0149 M9 cycle accumulation
   PAS_chr4_0149_M9_misf -> PAS_chr4_0149_M9_misf2  (endoplasmic reticulum)

14343. PAS chr4 0149 M9 cycle accumulation sec acc kar2p complex
   70 ATP + 70 H2O + PAS_chr4_0149_M9_misf2 -> 70 ADP + 70 Phosphate + 70 H+ + PAS_chr4_0149_M9_misfolding_acc  (endoplasmic reticulum)

14344. PAS_chr4_0150 folding into c
   PAS_chr4_0150_peptide -> PAS_chr4_0150_folding  (cytoplasm)

14345. PAS_chr4_0150 Misfolding
   PAS_chr4_0150_folding -> PAS_chr4_0150_misfolding  (cytoplasm)

14346. PAS_chr4_0150 Misfolding
   PAS_chr4_0150_misfolding -> PAS_chr4_0150_subunit  (cytoplasm)

14347. r_PAS_chr4_0150_subunit_degradation
   674 H2O + 674 ATP + PAS_chr4_0150_subunit -> 674 H+ + 674 Phosphate + 12 L-Glutamine + 34 L-Glutamate + 674 ADP + 12 L-Methionine + 40 L-Serine + 41 L-Alanine + 31 L-Aspartate + 29 Glycine + 20 L-Asparagine + 22 L-Arginine + 3 L-Tryptophan + 14 L-Phenylalanine + 35 L-Lysine + 14 L-Tyrosine + 37 L-Threonine + 6 L-Cysteine + 44 L-Leucine + 14 L-Histidine + 48 L-Valine + 19 L-Proline + 45 L-Isoleucine  (cytoplasm)

14348. PAS_chr4_0153 signal peptide recognition
   PAS_chr4_0153_peptide -> PAS_chr4_0153_translocate_1  (cytoplasm)

14349. PAS_chr4_0153 signal peptide recognition
   PAS_chr4_0153_translocate_1 -> PAS_chr4_0153_translocate_2  (cytoplasm)

14350. Biding of PAS_chr4_0153-SRPC-SRC to the translocator SEC61C SRCPC and SRC dissociation
   2 H2O + 2 GTP + PAS_chr4_0153_translocate_2 -> H+ + 2 Phosphate + 2 GDP + PAS_chr4_0153_translocate_3  (cytoplasm)

14351. Biding of PAS_chr4_0153-SRPC-SRC to the translocator SEC61C alternative SRCPC and SRC dissociation
   2 H2O + 2 GTP + PAS_chr4_0153_translocate_2 -> H+ + 2 Phosphate + 2 GDP + PAS_chr4_0153_translocate_3  (cytoplasm)

14352. PAS_chr4_0167 folding into c
   PAS_chr4_0167_peptide -> PAS_chr4_0167_folding  (cytoplasm)

14353. PAS_chr4_0167 Misfolding
   PAS_chr4_0167_folding -> PAS_chr4_0167_misfolding  (cytoplasm)

14354. PAS_chr4_0167 Misfolding
   PAS_chr4_0167_misfolding -> PAS_chr4_0167_subunit  (cytoplasm)

14355. r_PAS_chr4_0167_subunit_degradation
   1574 H2O + 1574 ATP + PAS_chr4_0167_subunit -> 1574 H+ + 1574 Phosphate + 37 L-Glutamine + 93 L-Glutamate + 1574 ADP + 21 L-Methionine + 132 L-Serine + 65 L-Alanine + 72 L-Aspartate + 71 Glycine + 49 L-Asparagine + 62 L-Arginine + 16 L-Tryptophan + 58 L-Phenylalanine + 83 L-Lysine + 42 L-Tyrosine + 71 L-Threonine + 11 L-Cysteine + 105 L-Leucine + 25 L-Histidine + 75 L-Valine + 53 L-Proline + 71 L-Isoleucine  (cytoplasm)

14356. PAS_chr4_0173 folding into c
   PAS_chr4_0173_peptide -> PAS_chr4_0173_folding  (cytoplasm)

14357. PAS_chr4_0173 Misfolding
   PAS_chr4_0173_folding -> PAS_chr4_0173_misfolding  (cytoplasm)

14358. PAS_chr4_0173 Misfolding
   PAS_chr4_0173_misfolding -> PAS_chr4_0173_subunit  (cytoplasm)

14359. r_PAS_chr4_0173_subunit_degradation
   2381 H2O + 2381 ATP + PAS_chr4_0173_subunit -> 2381 H+ + 2381 Phosphate + 65 L-Glutamine + 118 L-Glutamate + 2381 ADP + 32 L-Methionine + 125 L-Serine + 141 L-Alanine + 111 L-Aspartate + 149 Glycine + 66 L-Asparagine + 66 L-Arginine + 25 L-Tryptophan + 74 L-Phenylalanine + 127 L-Lysine + 63 L-Tyrosine + 92 L-Threonine + 23 L-Cysteine + 154 L-Leucine + 31 L-Histidine + 161 L-Valine + 106 L-Proline + 104 L-Isoleucine  (cytoplasm)

14360. PAS_chr4_0191 folding into c
   PAS_chr4_0191_peptide -> PAS_chr4_0191_folding  (cytoplasm)

14361. PAS_chr4_0191 Misfolding
   PAS_chr4_0191_folding -> PAS_chr4_0191_misfolding  (cytoplasm)

14362. PAS_chr4_0191 Misfolding
   PAS_chr4_0191_misfolding -> PAS_chr4_0191_subunit  (cytoplasm)

14363. r_PAS_chr4_0191_subunit_degradation
   755 H2O + 755 ATP + PAS_chr4_0191_subunit -> 755 H+ + 755 Phosphate + 18 L-Glutamine + 31 L-Glutamate + 755 ADP + 16 L-Methionine + 26 L-Serine + 40 L-Alanine + 43 L-Aspartate + 31 Glycine + 27 L-Asparagine + 26 L-Arginine + 9 L-Tryptophan + 19 L-Phenylalanine + 41 L-Lysine + 22 L-Tyrosine + 39 L-Threonine + 6 L-Cysteine + 58 L-Leucine + 16 L-Histidine + 42 L-Valine + 36 L-Proline + 36 L-Isoleucine  (cytoplasm)

14364. PAS_chr4_0196 folding into c
   PAS_chr4_0196_peptide -> PAS_chr4_0196_folding  (cytoplasm)

14365. PAS_chr4_0196 Misfolding
   PAS_chr4_0196_folding -> PAS_chr4_0196_misfolding  (cytoplasm)

14366. PAS_chr4_0196 Misfolding
   PAS_chr4_0196_misfolding -> PAS_chr4_0196_subunit  (cytoplasm)

14367. r_PAS_chr4_0196_subunit_degradation
   664 H2O + 664 ATP + PAS_chr4_0196_subunit -> 664 H+ + 664 Phosphate + 16 L-Glutamine + 37 L-Glutamate + 664 ADP + 8 L-Methionine + 47 L-Serine + 28 L-Alanine + 29 L-Aspartate + 31 Glycine + 30 L-Asparagine + 23 L-Arginine + 8 L-Tryptophan + 26 L-Phenylalanine + 36 L-Lysine + 12 L-Tyrosine + 32 L-Threonine + 2 L-Cysteine + 47 L-Leucine + 13 L-Histidine + 34 L-Valine + 21 L-Proline + 32 L-Isoleucine  (cytoplasm)

14368. PAS_chr4_0197 folding into c
   PAS_chr4_0197_peptide -> PAS_chr4_0197_folding  (cytoplasm)

14369. PAS_chr4_0197 Misfolding
   PAS_chr4_0197_folding -> PAS_chr4_0197_misfolding  (cytoplasm)

14370. PAS_chr4_0197 Misfolding
   PAS_chr4_0197_misfolding -> PAS_chr4_0197_subunit  (cytoplasm)

14371. r_PAS_chr4_0197_subunit_degradation
   520 H2O + 520 ATP + PAS_chr4_0197_subunit -> 520 H+ + 520 Phosphate + 9 L-Glutamine + 36 L-Glutamate + 520 ADP + 13 L-Methionine + 25 L-Serine + 37 L-Alanine + 30 L-Aspartate + 13 Glycine + 24 L-Asparagine + 13 L-Arginine + 6 L-Tryptophan + 31 L-Phenylalanine + 34 L-Lysine + 9 L-Tyrosine + 14 L-Threonine + 6 L-Cysteine + 38 L-Leucine + 9 L-Histidine + 23 L-Valine + 10 L-Proline + 21 L-Isoleucine  (cytoplasm)

14372. PAS_chr4_0198_Post_translation_PSTA_sec_RAC_complex
   PAS_chr4_0198_peptide -> PAS_chr4_0198_translocate_1  (cytoplasm)

14373. PAS_chr4_0198_Post_translation_PSTA_sec_Ssa1_Ydj1_Snl1_complex
   H2O + ATP + PAS_chr4_0198_translocate_1 -> H+ + Phosphate + ADP + PAS_chr4_0198_translocate_2  (cytoplasm)

14374. PAS_chr4_0198_Post_translation_PSTA_sec_SEC61SEC63C_complex
   PAS_chr4_0198_translocate_2 -> PAS_chr4_0198_translocate_3  (cytoplasm)

14375. PAS_chr4_0198_ERNG_NG_OSTC_complex ER N-glycosylation
   (Glc)3(GlcNAc)2(Man)9(PP-Dol)1 + PAS_chr4_0198 -> Dolichyl phosphate + PAS_chr4_0198_G3M9  (endoplasmic reticulum)

14376. PAS_chr4_0198_ERNG_FLI_NG_Cwh41p_complex ER Glycan trimming I
   H2O + PAS_chr4_0198_G3M9 -> D-Glucose + PAS_chr4_0198_G2M9  (endoplasmic reticulum)

14377. PAS_chr4_0198_ERNG_FLII_NG_Rot2p_complex ER Glycan trimming II
   H2O + PAS_chr4_0198_G2M9 -> D-Glucose + PAS_chr4_0198_G1M9  (endoplasmic reticulum)

14378. PAS_chr4_0198_ERNG_FLIII_NG_Rot2p_complex ER Glycan trimming III
   H2O + PAS_chr4_0198_G1M9 -> D-Glucose + PAS_chr4_0198_M9  (endoplasmic reticulum)

14379. PAS_chr4_0198_ERNG_FLIV_NG_Mns1p_complex ER demanosylation I
   H2O + PAS_chr4_0198_M9 -> D-Mannose + PAS_chr4_0198_M8  (endoplasmic reticulum)

14380. PAS_chr4_0198_M8_s_COPII_normal_ERGL1A_sec_Sec12p_Sar1p_Sec23p_Sec24p_Erv29p_Bet1p_Bos1p_complex Pre budding complex forming for soluble proteins
   H2O + GTP + PAS_chr4_0198_M8 -> Phosphate + H+ + GDP + PAS_chr4_0198_M8_COP_coated  (endoplasmic reticulum)

14381. PAS_chr4_0198_M8_s_COPII_normal_ERGL1A_sec_Sec12p_Sar1p_Shl23p_Lst1p_Erv29p_Bet1p_Bos1p_complex Pre budding complex forming for soluble proteins
   H2O + GTP + PAS_chr4_0198_M8 -> Phosphate + H+ + GDP + PAS_chr4_0198_M8_COP_coated  (endoplasmic reticulum)

14382. PAS chr4 0198 M9 ERAD misfold sec Kar2p complex
   5 ATP + 5 H2O + PAS_chr4_0198_M9 -> 5 ADP + 5 Phosphate + 5 H+ + PAS_chr4_0198_M9_misf  (endoplasmic reticulum)

14383. PAS chr4 0198 M9 ERAD2B
   PAS_chr4_0198_M9_misf -> PAS_chr4_0198_M9_misf_G1  (endoplasmic reticulum)

14384. PAS_chr4_0198_M9_ER demanosylation_s_ERAD3A_sec_Mns1p_complex
   H2O + PAS_chr4_0198_M9_misf_G1 -> D-Mannose + PAS_chr4_0198_M9_misf_G2  (endoplasmic reticulum)

14385. PAS_chr4_0198_M9_ERNG_FL_NG_Htm1p_Pdi1P complex ER demanosylation
   H2O + PAS_chr4_0198_M9_misf_G2 -> D-Mannose + PAS_chr4_0198_M9_misf_G3  (endoplasmic reticulum)

14386. PAS chr4 0198 M9 GPImisfoldII
   PAS_chr4_0198_M9_misf_G3 -> PAS_chr4_0198_M9_misf_G4  (endoplasmic reticulum)

14387. PAS_chr4_0198_M9_Survaliancecplx formation of misfoled protein_Yos9p_Hrd3p_Hrd1p_Usa1p_Der1p
   PAS_chr4_0198_M9_misf_G4 -> PAS_chr4_0198_M9_misf_G5  (endoplasmic reticulum)

14388. PAS chr4 0198 M9 cycle accumulation
   PAS_chr4_0198_M9_misf -> PAS_chr4_0198_M9_misf2  (endoplasmic reticulum)

14389. PAS chr4 0198 M9 cycle accumulation sec acc kar2p complex
   50 ATP + 50 H2O + PAS_chr4_0198_M9_misf2 -> 50 ADP + 50 Phosphate + 50 H+ + PAS_chr4_0198_M9_misfolding_acc  (endoplasmic reticulum)

14390. PAS_chr4_0212 folding into c
   PAS_chr4_0212_peptide -> PAS_chr4_0212_folding  (cytoplasm)

14391. PAS_chr4_0212 Misfolding
   PAS_chr4_0212_folding -> PAS_chr4_0212_misfolding  (cytoplasm)

14392. PAS_chr4_0212 Misfolding
   PAS_chr4_0212_misfolding -> PAS_chr4_0212_subunit  (cytoplasm)

14393. r_PAS_chr4_0212_subunit_degradation
   282 H2O + 282 ATP + PAS_chr4_0212_subunit -> 282 H+ + 282 Phosphate + 3 L-Glutamine + 17 L-Glutamate + 282 ADP + 2 L-Methionine + 15 L-Serine + 20 L-Alanine + 13 L-Aspartate + 19 Glycine + 11 L-Asparagine + 9 L-Arginine + L-Tryptophan + 11 L-Phenylalanine + 20 L-Lysine + 6 L-Tyrosine + 6 L-Threonine + 20 L-Leucine + L-Histidine + 26 L-Valine + 6 L-Proline + 12 L-Isoleucine  (cytoplasm)

14394. PAS_chr4_0226 folding into c
   PAS_chr4_0226_peptide -> PAS_chr4_0226_folding  (cytoplasm)

14395. PAS_chr4_0226 Misfolding
   PAS_chr4_0226_folding -> PAS_chr4_0226_misfolding  (cytoplasm)

14396. PAS_chr4_0226 Misfolding
   PAS_chr4_0226_misfolding -> PAS_chr4_0226_subunit  (cytoplasm)

14397. r_PAS_chr4_0226_subunit_degradation
   512 H2O + 512 ATP + PAS_chr4_0226_subunit -> 512 H+ + 512 Phosphate + 16 L-Glutamine + 35 L-Glutamate + 512 ADP + 6 L-Methionine + 16 L-Serine + 31 L-Alanine + 21 L-Aspartate + 28 Glycine + 16 L-Asparagine + 18 L-Arginine + 3 L-Tryptophan + 13 L-Phenylalanine + 38 L-Lysine + 10 L-Tyrosine + 17 L-Threonine + 3 L-Cysteine + 35 L-Leucine + 6 L-Histidine + 28 L-Valine + 20 L-Proline + 35 L-Isoleucine  (cytoplasm)

14398. PAS_chr4_0233 folding into c
   PAS_chr4_0233_peptide -> PAS_chr4_0233_folding  (cytoplasm)

14399. PAS_chr4_0233 Misfolding
   PAS_chr4_0233_folding -> PAS_chr4_0233_misfolding  (cytoplasm)

14400. PAS_chr4_0233 Misfolding
   PAS_chr4_0233_misfolding -> PAS_chr4_0233_subunit  (cytoplasm)

14401. r_PAS_chr4_0233_subunit_degradation
   925 H2O + 925 ATP + PAS_chr4_0233_subunit -> 925 H+ + 925 Phosphate + 26 L-Glutamine + 46 L-Glutamate + 925 ADP + 17 L-Methionine + 52 L-Serine + 41 L-Alanine + 42 L-Aspartate + 44 Glycine + 29 L-Asparagine + 42 L-Arginine + 11 L-Tryptophan + 28 L-Phenylalanine + 30 L-Lysine + 28 L-Tyrosine + 46 L-Threonine + 16 L-Cysteine + 71 L-Leucine + 17 L-Histidine + 46 L-Valine + 33 L-Proline + 48 L-Isoleucine  (cytoplasm)

14402. PAS_chr4_0247 folding into c
   PAS_chr4_0247_peptide -> PAS_chr4_0247_folding  (cytoplasm)

14403. PAS_chr4_0247 Misfolding
   PAS_chr4_0247_folding -> PAS_chr4_0247_misfolding  (cytoplasm)

14404. PAS_chr4_0247 Misfolding
   PAS_chr4_0247_misfolding -> PAS_chr4_0247_subunit  (cytoplasm)

14405. r_PAS_chr4_0247_subunit_degradation
   274 H2O + 274 ATP + PAS_chr4_0247_subunit -> 274 H+ + 274 Phosphate + 11 L-Glutamine + 12 L-Glutamate + 274 ADP + 6 L-Methionine + 20 L-Serine + 6 L-Alanine + 12 L-Aspartate + 15 Glycine + 7 L-Asparagine + 11 L-Arginine + 6 L-Phenylalanine + 14 L-Lysine + 11 L-Tyrosine + 6 L-Threonine + 2 L-Cysteine + 28 L-Leucine + 5 L-Histidine + 11 L-Valine + 12 L-Proline + 17 L-Isoleucine  (cytoplasm)

14406. PAS_chr4_0254_Post_translation_PSTA_sec_RAC_complex
   PAS_chr4_0254_peptide -> PAS_chr4_0254_translocate_1  (cytoplasm)

14407. PAS_chr4_0254_Post_translation_PSTA_sec_Ssa1_Ydj1_Snl1_complex
   H2O + ATP + PAS_chr4_0254_translocate_1 -> H+ + Phosphate + ADP + PAS_chr4_0254_translocate_2  (cytoplasm)

14408. PAS_chr4_0254_Post_translation_PSTA_sec_SEC61SEC63C_complex
   PAS_chr4_0254_translocate_2 -> PAS_chr4_0254_translocate_3  (cytoplasm)

14409. PAS_chr4_0254_ERNG_NG_OSTC_complex ER N-glycosylation
   2 (Glc)3(GlcNAc)2(Man)9(PP-Dol)1 + PAS_chr4_0254 -> 2 Dolichyl phosphate + PAS_chr4_0254_G3M9  (endoplasmic reticulum)

14410. PAS_chr4_0254_ERNG_FLI_NG_Cwh41p_complex ER Glycan trimming I
   2 H2O + PAS_chr4_0254_G3M9 -> 2 D-Glucose + PAS_chr4_0254_G2M9  (endoplasmic reticulum)

14411. PAS_chr4_0254_ERNG_FLII_NG_Rot2p_complex ER Glycan trimming II
   2 H2O + PAS_chr4_0254_G2M9 -> 2 D-Glucose + PAS_chr4_0254_G1M9  (endoplasmic reticulum)

14412. PAS_chr4_0254_ERNG_FLIII_NG_Rot2p_complex ER Glycan trimming III
   2 H2O + PAS_chr4_0254_G1M9 -> 2 D-Glucose + PAS_chr4_0254_M9  (endoplasmic reticulum)

14413. PAS_chr4_0254_ERNG_FLIV_NG_Mns1p_complex ER demanosylation I
   2 H2O + PAS_chr4_0254_M9 -> 2 D-Mannose + PAS_chr4_0254_M8  (endoplasmic reticulum)

14414. PAS_chr4_0254_M8_COPII_TransM_ERGL1B_sec_Sec12p_Sar1p_Sec23p_Sec24p_Bet1p_Bos1p_complex Pre budding complex forming for soluble proteins
   H2O + GTP + PAS_chr4_0254_M8 -> Phosphate + H+ + GDP + PAS_chr4_0254_M8_COP_coated  (endoplasmic reticulum)

14415. PAS_chr4_0254_M8_COPII_TransM_ERGL1B_sec_Sec12p_Sar1p_Shl23p_Lst1p_Bet1p_Bos1p_complex Pre budding complex forming for soluble proteins
   H2O + GTP + PAS_chr4_0254_M8 -> Phosphate + H+ + GDP + PAS_chr4_0254_M8_COP_coated  (endoplasmic reticulum)

14416. PAS chr4 0254 M9 ERAD misfold sec Kar2p complex
   16 ATP + 16 H2O + PAS_chr4_0254_M9 -> 16 ADP + 16 Phosphate + 16 H+ + PAS_chr4_0254_M9_misf  (endoplasmic reticulum)

14417. PAS chr4 0254 M9 ERAD2B
   PAS_chr4_0254_M9_misf -> PAS_chr4_0254_M9_misf_G1  (endoplasmic reticulum)

14418. PAS_chr4_0254_M9_ER demanosylation_s_ERAD3A_sec_Mns1p_complex
   2 H2O + PAS_chr4_0254_M9_misf_G1 -> 2 D-Mannose + PAS_chr4_0254_M9_misf_G2  (endoplasmic reticulum)

14419. PAS_chr4_0254_M9_ERNG_FL_NG_Htm1p_Pdi1P complex ER demanosylation
   2 H2O + PAS_chr4_0254_M9_misf_G2 -> 2 D-Mannose + PAS_chr4_0254_M9_misf_G3  (endoplasmic reticulum)

14420. PAS chr4 0254 M9 GPImisfoldII
   PAS_chr4_0254_M9_misf_G3 -> PAS_chr4_0254_M9_misf_G4  (endoplasmic reticulum)

14421. PAS chr4 0254 M9 sec Ubc6p Ubc7p Hrd1p Hrd3p Der1p complex
   PAS_chr4_0254_M9_misf_G4 -> PAS_chr4_0254_M9_misf_G5  (endoplasmic reticulum)

14422. PAS chr4 0254 M9 ERADM2 sec Ubc6p Ubc7p Doa10p complex
   PAS_chr4_0254_M9_misf_G4 -> PAS_chr4_0254_M9_misf_G5  (endoplasmic reticulum)

14423. PAS chr4 0254 M9 cycle accumulation
   PAS_chr4_0254_M9_misf -> PAS_chr4_0254_M9_misf2  (endoplasmic reticulum)

14424. PAS chr4 0254 M9 cycle accumulation sec acc kar2p complex
   160 ATP + 160 H2O + PAS_chr4_0254_M9_misf2 -> 160 ADP + 160 Phosphate + 160 H+ + PAS_chr4_0254_M9_misfolding_acc  (endoplasmic reticulum)

14425. PAS_chr4_0255 folding into c
   PAS_chr4_0255_peptide -> PAS_chr4_0255_folding  (cytoplasm)

14426. PAS_chr4_0255 Misfolding
   PAS_chr4_0255_folding -> PAS_chr4_0255_misfolding  (cytoplasm)

14427. PAS_chr4_0255 Misfolding
   PAS_chr4_0255_misfolding -> PAS_chr4_0255_subunit  (cytoplasm)

14428. r_PAS_chr4_0255_subunit_degradation
   148 H2O + 148 ATP + PAS_chr4_0255_subunit -> 148 H+ + 148 Phosphate + 4 L-Glutamine + 16 L-Glutamate + 148 ADP + 2 L-Methionine + 6 L-Serine + 12 L-Alanine + 8 L-Aspartate + 3 Glycine + 6 L-Asparagine + 5 L-Arginine + L-Tryptophan + 3 L-Phenylalanine + 16 L-Lysine + L-Tyrosine + 4 L-Threonine + 12 L-Leucine + 4 L-Histidine + 6 L-Valine + 2 L-Proline + 4 L-Isoleucine  (cytoplasm)

14429. PAS_chr4_0259_Post_translation_PSTA_sec_RAC_complex
   PAS_chr4_0259_peptide -> PAS_chr4_0259_translocate_1  (cytoplasm)

14430. PAS_chr4_0259_Post_translation_PSTA_sec_Ssa1_Ydj1_Snl1_complex
   H2O + ATP + PAS_chr4_0259_translocate_1 -> H+ + Phosphate + ADP + PAS_chr4_0259_translocate_2  (cytoplasm)

14431. PAS_chr4_0259_Post_translation_PSTA_sec_SEC61SEC63C_complex
   PAS_chr4_0259_translocate_2 -> PAS_chr4_0259_translocate_3  (cytoplasm)

14432. PAS_chr4_0264_Post_translation_PSTA_sec_RAC_complex
   PAS_chr4_0264_peptide -> PAS_chr4_0264_translocate_1  (cytoplasm)

14433. PAS_chr4_0264_Post_translation_PSTA_sec_Ssa1_Ydj1_Snl1_complex
   H2O + ATP + PAS_chr4_0264_translocate_1 -> H+ + Phosphate + ADP + PAS_chr4_0264_translocate_2  (cytoplasm)

14434. PAS_chr4_0264_Post_translation_PSTA_sec_SEC61SEC63C_complex
   PAS_chr4_0264_translocate_2 -> PAS_chr4_0264_translocate_3  (cytoplasm)

14435. PAS_chr4_0266 folding into c
   PAS_chr4_0266_peptide -> PAS_chr4_0266_folding  (cytoplasm)

14436. PAS_chr4_0266 Misfolding
   PAS_chr4_0266_folding -> PAS_chr4_0266_misfolding  (cytoplasm)

14437. PAS_chr4_0266 Misfolding
   PAS_chr4_0266_misfolding -> PAS_chr4_0266_subunit  (cytoplasm)

14438. r_PAS_chr4_0266_subunit_degradation
   652 H2O + 652 ATP + PAS_chr4_0266_subunit -> 652 H+ + 652 Phosphate + 22 L-Glutamine + 40 L-Glutamate + 652 ADP + 16 L-Methionine + 30 L-Serine + 28 L-Alanine + 28 L-Aspartate + 27 Glycine + 22 L-Asparagine + 31 L-Arginine + 4 L-Tryptophan + 20 L-Phenylalanine + 36 L-Lysine + 24 L-Tyrosine + 29 L-Threonine + 7 L-Cysteine + 40 L-Leucine + 17 L-Histidine + 36 L-Valine + 21 L-Proline + 25 L-Isoleucine  (cytoplasm)

14439. PAS_chr4_0276 folding into c
   PAS_chr4_0276_peptide -> PAS_chr4_0276_folding  (cytoplasm)

14440. PAS_chr4_0276 Misfolding
   PAS_chr4_0276_folding -> PAS_chr4_0276_misfolding  (cytoplasm)

14441. PAS_chr4_0276 Misfolding
   PAS_chr4_0276_misfolding -> PAS_chr4_0276_subunit  (cytoplasm)

14442. r_PAS_chr4_0276_subunit_degradation
   644 H2O + 644 ATP + PAS_chr4_0276_subunit -> 644 H+ + 644 Phosphate + 25 L-Glutamine + 34 L-Glutamate + 644 ADP + 15 L-Methionine + 29 L-Serine + 31 L-Alanine + 36 L-Aspartate + 30 Glycine + 22 L-Asparagine + 22 L-Arginine + 8 L-Tryptophan + 27 L-Phenylalanine + 41 L-Lysine + 14 L-Tyrosine + 23 L-Threonine + 55 L-Leucine + 12 L-Histidine + 27 L-Valine + 22 L-Proline + 24 L-Isoleucine  (cytoplasm)

14443. PAS_chr4_0280 folding into c
   PAS_chr4_0280_peptide -> PAS_chr4_0280_folding  (cytoplasm)

14444. PAS_chr4_0280 Misfolding
   PAS_chr4_0280_folding -> PAS_chr4_0280_misfolding  (cytoplasm)

14445. PAS_chr4_0280 Misfolding
   PAS_chr4_0280_misfolding -> PAS_chr4_0280_subunit  (cytoplasm)

14446. r_PAS_chr4_0280_subunit_degradation
   312 H2O + 312 ATP + PAS_chr4_0280_subunit -> 312 H+ + 312 Phosphate + 9 L-Glutamine + 20 L-Glutamate + 312 ADP + 9 L-Methionine + 18 L-Serine + 15 L-Alanine + 11 L-Aspartate + 14 Glycine + 9 L-Asparagine + 9 L-Arginine + 3 L-Tryptophan + 5 L-Phenylalanine + 15 L-Lysine + 10 L-Tyrosine + 16 L-Threonine + 6 L-Cysteine + 21 L-Leucine + 5 L-Histidine + 18 L-Valine + 10 L-Proline + 18 L-Isoleucine  (cytoplasm)

14447. PAS_chr4_0283_Post_translation_PSTA_sec_RAC_complex
   PAS_chr4_0283_peptide -> PAS_chr4_0283_translocate_1  (cytoplasm)

14448. PAS_chr4_0283_Post_translation_PSTA_sec_Ssa1_Ydj1_Snl1_complex
   H2O + ATP + PAS_chr4_0283_translocate_1 -> H+ + Phosphate + ADP + PAS_chr4_0283_translocate_2  (cytoplasm)

14449. PAS_chr4_0283_Post_translation_PSTA_sec_SEC61SEC63C_complex
   PAS_chr4_0283_translocate_2 -> PAS_chr4_0283_translocate_3  (cytoplasm)

14450. PAS_chr4_0283_ERNG_NG_OSTC_complex ER N-glycosylation
   (Glc)3(GlcNAc)2(Man)9(PP-Dol)1 + PAS_chr4_0283 -> Dolichyl phosphate + PAS_chr4_0283_G3M9  (endoplasmic reticulum)

14451. PAS_chr4_0283_ERNG_FLI_NG_Cwh41p_complex ER Glycan trimming I
   H2O + PAS_chr4_0283_G3M9 -> D-Glucose + PAS_chr4_0283_G2M9  (endoplasmic reticulum)

14452. PAS_chr4_0283_ERNG_FLII_NG_Rot2p_complex ER Glycan trimming II
   H2O + PAS_chr4_0283_G2M9 -> D-Glucose + PAS_chr4_0283_G1M9  (endoplasmic reticulum)

14453. PAS_chr4_0283_ERNG_FLIII_NG_Rot2p_complex ER Glycan trimming III
   H2O + PAS_chr4_0283_G1M9 -> D-Glucose + PAS_chr4_0283_M9  (endoplasmic reticulum)

14454. PAS_chr4_0283_ERNG_FLIV_NG_Mns1p_complex ER demanosylation I
   H2O + PAS_chr4_0283_M9 -> D-Mannose + PAS_chr4_0283_M8  (endoplasmic reticulum)

14455. PAS_chr4_0283_M8_COPII_TransM_ERGL1B_sec_Sec12p_Sar1p_Sec23p_Sec24p_Bet1p_Bos1p_complex Pre budding complex forming for soluble proteins
   H2O + GTP + PAS_chr4_0283_M8 -> Phosphate + H+ + GDP + PAS_chr4_0283_M8_COP_coated  (endoplasmic reticulum)

14456. PAS_chr4_0283_M8_COPII_TransM_ERGL1B_sec_Sec12p_Sar1p_Shl23p_Lst1p_Bet1p_Bos1p_complex Pre budding complex forming for soluble proteins
   H2O + GTP + PAS_chr4_0283_M8 -> Phosphate + H+ + GDP + PAS_chr4_0283_M8_COP_coated  (endoplasmic reticulum)

14457. PAS chr4 0283 M9 ERAD misfold sec Kar2p complex
   5 ATP + 5 H2O + PAS_chr4_0283_M9 -> 5 ADP + 5 Phosphate + 5 H+ + PAS_chr4_0283_M9_misf  (endoplasmic reticulum)

14458. PAS chr4 0283 M9 ERAD2B
   PAS_chr4_0283_M9_misf -> PAS_chr4_0283_M9_misf_G1  (endoplasmic reticulum)

14459. PAS_chr4_0283_M9_ER demanosylation_s_ERAD3A_sec_Mns1p_complex
   H2O + PAS_chr4_0283_M9_misf_G1 -> D-Mannose + PAS_chr4_0283_M9_misf_G2  (endoplasmic reticulum)

14460. PAS_chr4_0283_M9_ERNG_FL_NG_Htm1p_Pdi1P complex ER demanosylation
   H2O + PAS_chr4_0283_M9_misf_G2 -> D-Mannose + PAS_chr4_0283_M9_misf_G3  (endoplasmic reticulum)

14461. PAS chr4 0283 M9 GPImisfoldII
   PAS_chr4_0283_M9_misf_G3 -> PAS_chr4_0283_M9_misf_G4  (endoplasmic reticulum)

14462. PAS_chr4_0283_M9_Survaliancecplx formation of misfoled protein_Yos9p_Hrd3p_Hrd1p_Usa1p_Der1p
   PAS_chr4_0283_M9_misf_G4 -> PAS_chr4_0283_M9_misf_G5  (endoplasmic reticulum)

14463. PAS chr4 0283 M9 cycle accumulation
   PAS_chr4_0283_M9_misf -> PAS_chr4_0283_M9_misf2  (endoplasmic reticulum)

14464. PAS chr4 0283 M9 cycle accumulation sec acc kar2p complex
   50 ATP + 50 H2O + PAS_chr4_0283_M9_misf2 -> 50 ADP + 50 Phosphate + 50 H+ + PAS_chr4_0283_M9_misfolding_acc  (endoplasmic reticulum)

14465. PAS_chr4_0284_Post_translation_PSTA_sec_RAC_complex
   PAS_chr4_0284_peptide -> PAS_chr4_0284_translocate_1  (cytoplasm)

14466. PAS_chr4_0284_Post_translation_PSTA_sec_Ssa1_Ydj1_Snl1_complex
   H2O + ATP + PAS_chr4_0284_translocate_1 -> H+ + Phosphate + ADP + PAS_chr4_0284_translocate_2  (cytoplasm)

14467. PAS_chr4_0284_Post_translation_PSTA_sec_SEC61SEC63C_complex
   PAS_chr4_0284_translocate_2 -> PAS_chr4_0284_translocate_3  (cytoplasm)

14468. PAS_chr4_0285 folding into c
   PAS_chr4_0285_peptide -> PAS_chr4_0285_folding  (cytoplasm)

14469. PAS_chr4_0285 Misfolding
   PAS_chr4_0285_folding -> PAS_chr4_0285_misfolding  (cytoplasm)

14470. PAS_chr4_0285 Misfolding
   PAS_chr4_0285_misfolding -> PAS_chr4_0285_subunit  (cytoplasm)

14471. r_PAS_chr4_0285_subunit_degradation
   406 H2O + 406 ATP + PAS_chr4_0285_subunit -> 406 H+ + 406 Phosphate + 8 L-Glutamine + 28 L-Glutamate + 406 ADP + 7 L-Methionine + 22 L-Serine + 28 L-Alanine + 21 L-Aspartate + 23 Glycine + 14 L-Asparagine + 10 L-Arginine + 2 L-Tryptophan + 10 L-Phenylalanine + 24 L-Lysine + 6 L-Tyrosine + 14 L-Threonine + 3 L-Cysteine + 36 L-Leucine + 4 L-Histidine + 23 L-Valine + 9 L-Proline + 22 L-Isoleucine  (cytoplasm)

14472. PAS_chr4_0287_Post_translation_PSTA_sec_RAC_complex
   PAS_chr4_0287_peptide -> PAS_chr4_0287_translocate_1  (cytoplasm)

14473. PAS_chr4_0287_Post_translation_PSTA_sec_Ssa1_Ydj1_Snl1_complex
   H2O + ATP + PAS_chr4_0287_translocate_1 -> H+ + Phosphate + ADP + PAS_chr4_0287_translocate_2  (cytoplasm)

14474. PAS_chr4_0287_Post_translation_PSTA_sec_SEC61SEC63C_complex
   PAS_chr4_0287_translocate_2 -> PAS_chr4_0287_translocate_3  (cytoplasm)

14475. PAS_chr4_0287_ERNG_NG_OSTC_complex ER N-glycosylation
   (Glc)3(GlcNAc)2(Man)9(PP-Dol)1 + PAS_chr4_0287 -> Dolichyl phosphate + PAS_chr4_0287_G3M9  (endoplasmic reticulum)

14476. PAS_chr4_0287_ERNG_FLI_NG_Cwh41p_complex ER Glycan trimming I
   H2O + PAS_chr4_0287_G3M9 -> D-Glucose + PAS_chr4_0287_G2M9  (endoplasmic reticulum)

14477. PAS_chr4_0287_ERNG_FLII_NG_Rot2p_complex ER Glycan trimming II
   H2O + PAS_chr4_0287_G2M9 -> D-Glucose + PAS_chr4_0287_G1M9  (endoplasmic reticulum)

14478. PAS_chr4_0287_ERNG_FLIII_NG_Rot2p_complex ER Glycan trimming III
   H2O + PAS_chr4_0287_G1M9 -> D-Glucose + PAS_chr4_0287_M9  (endoplasmic reticulum)

14479. PAS_chr4_0287_ERNG_FLIV_NG_Mns1p_complex ER demanosylation I
   H2O + PAS_chr4_0287_M9 -> D-Mannose + PAS_chr4_0287_M8  (endoplasmic reticulum)

14480. PAS_chr4_0287_M8_COPII_TransM_ERGL1B_sec_Sec12p_Sar1p_Sec23p_Sec24p_Bet1p_Bos1p_complex Pre budding complex forming for soluble proteins
   H2O + GTP + PAS_chr4_0287_M8 -> Phosphate + H+ + GDP + PAS_chr4_0287_M8_COP_coated  (endoplasmic reticulum)

14481. PAS_chr4_0287_M8_COPII_TransM_ERGL1B_sec_Sec12p_Sar1p_Shl23p_Lst1p_Bet1p_Bos1p_complex Pre budding complex forming for soluble proteins
   H2O + GTP + PAS_chr4_0287_M8 -> Phosphate + H+ + GDP + PAS_chr4_0287_M8_COP_coated  (endoplasmic reticulum)

14482. PAS chr4 0287 M9 ERAD misfold sec Kar2p complex
   15 ATP + 15 H2O + PAS_chr4_0287_M9 -> 15 ADP + 15 Phosphate + 15 H+ + PAS_chr4_0287_M9_misf  (endoplasmic reticulum)

14483. PAS chr4 0287 M9 ERAD2B
   PAS_chr4_0287_M9_misf -> PAS_chr4_0287_M9_misf_G1  (endoplasmic reticulum)

14484. PAS_chr4_0287_M9_ER demanosylation_s_ERAD3A_sec_Mns1p_complex
   H2O + PAS_chr4_0287_M9_misf_G1 -> D-Mannose + PAS_chr4_0287_M9_misf_G2  (endoplasmic reticulum)

14485. PAS_chr4_0287_M9_ERNG_FL_NG_Htm1p_Pdi1P complex ER demanosylation
   H2O + PAS_chr4_0287_M9_misf_G2 -> D-Mannose + PAS_chr4_0287_M9_misf_G3  (endoplasmic reticulum)

14486. PAS chr4 0287 M9 GPImisfoldII
   PAS_chr4_0287_M9_misf_G3 -> PAS_chr4_0287_M9_misf_G4  (endoplasmic reticulum)

14487. PAS_chr4_0287_M9_Survaliancecplx formation of misfoled protein_Yos9p_Hrd3p_Hrd1p_Usa1p_Der1p
   PAS_chr4_0287_M9_misf_G4 -> PAS_chr4_0287_M9_misf_G5  (endoplasmic reticulum)

14488. PAS chr4 0287 M9 cycle accumulation
   PAS_chr4_0287_M9_misf -> PAS_chr4_0287_M9_misf2  (endoplasmic reticulum)

14489. PAS chr4 0287 M9 cycle accumulation sec acc kar2p complex
   150 ATP + 150 H2O + PAS_chr4_0287_M9_misf2 -> 150 ADP + 150 Phosphate + 150 H+ + PAS_chr4_0287_M9_misfolding_acc  (endoplasmic reticulum)

14490. PAS_chr4_0294 folding into c
   PAS_chr4_0294_peptide -> PAS_chr4_0294_folding  (cytoplasm)

14491. PAS_chr4_0294 Misfolding
   PAS_chr4_0294_folding -> PAS_chr4_0294_misfolding  (cytoplasm)

14492. PAS_chr4_0294 Misfolding
   PAS_chr4_0294_misfolding -> PAS_chr4_0294_subunit  (cytoplasm)

14493. r_PAS_chr4_0294_subunit_degradation
   473 H2O + 473 ATP + PAS_chr4_0294_subunit -> 473 H+ + 473 Phosphate + 12 L-Glutamine + 14 L-Glutamate + 473 ADP + 10 L-Methionine + 34 L-Serine + 41 L-Alanine + 19 L-Aspartate + 26 Glycine + 14 L-Asparagine + 10 L-Arginine + 4 L-Tryptophan + 16 L-Phenylalanine + 14 L-Lysine + 6 L-Tyrosine + 25 L-Threonine + 3 L-Cysteine + 41 L-Leucine + 6 L-Histidine + 28 L-Valine + 22 L-Proline + 20 L-Isoleucine  (cytoplasm)

14494. PAS_chr4_0300 folding into c
   PAS_chr4_0300_peptide -> PAS_chr4_0300_folding  (cytoplasm)

14495. PAS_chr4_0300 Misfolding
   PAS_chr4_0300_folding -> PAS_chr4_0300_misfolding  (cytoplasm)

14496. PAS_chr4_0300 Misfolding
   PAS_chr4_0300_misfolding -> PAS_chr4_0300_subunit  (cytoplasm)

14497. r_PAS_chr4_0300_subunit_degradation
   549 H2O + 549 ATP + PAS_chr4_0300_subunit -> 549 H+ + 549 Phosphate + 20 L-Glutamine + 33 L-Glutamate + 549 ADP + 10 L-Methionine + 21 L-Serine + 39 L-Alanine + 36 L-Aspartate + 24 Glycine + 20 L-Asparagine + 22 L-Arginine + L-Tryptophan + 13 L-Phenylalanine + 34 L-Lysine + 6 L-Tyrosine + 22 L-Threonine + 2 L-Cysteine + 47 L-Leucine + 3 L-Histidine + 29 L-Valine + 17 L-Proline + 25 L-Isoleucine  (cytoplasm)

14498. PAS_chr4_0314 folding into c
   PAS_chr4_0314_peptide -> PAS_chr4_0314_folding  (cytoplasm)

14499. PAS_chr4_0314 Misfolding
   PAS_chr4_0314_folding -> PAS_chr4_0314_misfolding  (cytoplasm)

14500. PAS_chr4_0314 Misfolding
   PAS_chr4_0314_misfolding -> PAS_chr4_0314_subunit  (cytoplasm)

14501. r_PAS_chr4_0314_subunit_degradation
   782 H2O + 782 ATP + PAS_chr4_0314_subunit -> 782 H+ + 782 Phosphate + 21 L-Glutamine + 37 L-Glutamate + 782 ADP + 19 L-Methionine + 37 L-Serine + 40 L-Alanine + 31 L-Aspartate + 37 Glycine + 35 L-Asparagine + 25 L-Arginine + 3 L-Tryptophan + 27 L-Phenylalanine + 38 L-Lysine + 18 L-Tyrosine + 33 L-Threonine + 10 L-Cysteine + 60 L-Leucine + 19 L-Histidine + 42 L-Valine + 28 L-Proline + 43 L-Isoleucine  (cytoplasm)

14502. PAS_chr4_0330 folding into c
   PAS_chr4_0330_peptide -> PAS_chr4_0330_folding  (cytoplasm)

14503. PAS_chr4_0330 Misfolding
   PAS_chr4_0330_folding -> PAS_chr4_0330_misfolding  (cytoplasm)

14504. PAS_chr4_0330 Misfolding
   PAS_chr4_0330_misfolding -> PAS_chr4_0330_subunit  (cytoplasm)

14505. r_PAS_chr4_0330_subunit_degradation
   574 H2O + 574 ATP + PAS_chr4_0330_subunit -> 574 H+ + 574 Phosphate + 10 L-Glutamine + 31 L-Glutamate + 574 ADP + 3 L-Methionine + 30 L-Serine + 46 L-Alanine + 22 L-Aspartate + 41 Glycine + 18 L-Asparagine + 13 L-Arginine + 3 L-Tryptophan + 24 L-Phenylalanine + 25 L-Lysine + 21 L-Tyrosine + 22 L-Threonine + 42 L-Leucine + 18 L-Histidine + 27 L-Valine + 23 L-Proline + 24 L-Isoleucine  (cytoplasm)

14506. PAS_chr4_0335 folding into c
   PAS_chr4_0335_peptide -> PAS_chr4_0335_folding  (cytoplasm)

14507. PAS_chr4_0335 Misfolding
   PAS_chr4_0335_folding -> PAS_chr4_0335_misfolding  (cytoplasm)

14508. PAS_chr4_0335 Misfolding
   PAS_chr4_0335_misfolding -> PAS_chr4_0335_subunit  (cytoplasm)

14509. r_PAS_chr4_0335_subunit_degradation
   565 H2O + 565 ATP + PAS_chr4_0335_subunit -> 565 H+ + 565 Phosphate + 19 L-Glutamine + 34 L-Glutamate + 565 ADP + 11 L-Methionine + 34 L-Serine + 24 L-Alanine + 20 L-Aspartate + 26 Glycine + 28 L-Asparagine + 14 L-Arginine + 2 L-Tryptophan + 28 L-Phenylalanine + 28 L-Lysine + 15 L-Tyrosine + 17 L-Threonine + 5 L-Cysteine + 43 L-Leucine + 13 L-Histidine + 39 L-Valine + 16 L-Proline + 20 L-Isoleucine  (cytoplasm)

14510. PAS_chr4_0336 folding into c
   PAS_chr4_0336_peptide -> PAS_chr4_0336_folding  (cytoplasm)

14511. PAS_chr4_0336 Misfolding
   PAS_chr4_0336_folding -> PAS_chr4_0336_misfolding  (cytoplasm)

14512. PAS_chr4_0336 Misfolding
   PAS_chr4_0336_misfolding -> PAS_chr4_0336_subunit  (cytoplasm)

14513. r_PAS_chr4_0336_subunit_degradation
   461 H2O + 461 ATP + PAS_chr4_0336_subunit -> 461 H+ + 461 Phosphate + 16 L-Glutamine + 25 L-Glutamate + 461 ADP + 3 L-Methionine + 25 L-Serine + 30 L-Alanine + 21 L-Aspartate + 18 Glycine + 19 L-Asparagine + 11 L-Arginine + 3 L-Tryptophan + 22 L-Phenylalanine + 27 L-Lysine + 10 L-Tyrosine + 24 L-Threonine + 33 L-Leucine + 7 L-Histidine + 26 L-Valine + 18 L-Proline + 18 L-Isoleucine  (cytoplasm)

14514. PAS_chr4_0338 folding into c
   PAS_chr4_0338_peptide -> PAS_chr4_0338_folding  (cytoplasm)

14515. PAS_chr4_0338 Misfolding
   PAS_chr4_0338_folding -> PAS_chr4_0338_misfolding  (cytoplasm)